Glycolate and Glyoxylate Degradation (SMP0406108)

Organism: Fusobacterium nucleatum subsp. vincentii 4_1_13
Category: Metabolite Pathway / Metabolic
Propagated by homology from SMP0000847

Description
Glycolic acid is introduced into the cytoplasm through either a glycolate / lactate:H+ symporter or a acetate / glycolate transporter. Once inside, glycolic acid reacts with an oxidized electron-transfer flavoprotein through a glycolate oxidase resulting in a reduced acceptor and glyoxylic acid. Glyoxylic acid can also be obtained from the introduction of glyoxylic acid. It can also be obtained from the metabolism of (S)-allantoin. S-allantoin is introduced into the cytoplasm through a purine and pyrimidine transporter(allantoin specific). Once inside, the compound reacts with water through a allantoinase resulting in hydrogen ion and allantoic acid. Allantoic acid then reacts with water and hydrogen ion through a allantoate amidohydrolase resulting in a carbon dioxide, ammonium and S-ureidoglycine. The latter compound reacts with water through a S-ureidoglycine aminohydrolase resulting in ammonium and S-ureidoglycolic acid which in turn reacts with a Ureidoglycolate lyase resulting in urea and glyoxylic acid. Glyoxylic acid can either be metabolized into L-malic acid by a reaction with acetyl-CoA and Water through a malate synthase G which also releases hydrogen ion and Coenzyme A. L-malic acid is then incorporated into the TCA cycle. Glyoxylic acid can also be metabolized by glyoxylate carboligase, releasing a carbon dioxide and tartronate semialdehyde. The latter compound is then reduced by an NADH driven tartronate semialdehyde reductase 2 resulting in glyceric acid. Glyceric acid is phosphorylated by a glycerate kinase 2 resulting in a 3-phosphoglyceric acid. This compound is then integrated into various other pathways: cysteine biosynthesis, serine biosynthesis and glycolysis and pyruvate dehydrogenase.